Toluene degradation in Nesterenkonia sandarakina
Subsystem of 317018.4 (emmamglass/ProbioticsAndWomensHealth), a genome-scale metabolic model of Nesterenkonia sandarakina. It holds 8 reactions and 5 genes.
The model file names no subsystems; reactions are grouped by the subsystem or pathway that their identifiers have in BiGG, VMH, KEGG or MetaCyc, so a group may be only a fragment of its pathway.
The model names genes by KEGG entries, such as salc:C2138_10440. These are probably homologs, not this organism's own genes.

1. Benzaldehyde:NAD+ oxidoreductase (rxn19224_c), EC 1.2.1.28, 1.2.1.29
   Benzaldehyde + H2O + NAD <-> NADH + 2 H+ + Benzoate  (cytosol)
   Genes: salc:C2138_10440

2. 3-hydroxybenzaldehyde:NAD+ oxidoreductase (rxn07482_c), EC 1.2.1.28, 1.2.1.64
   3-Hydroxybenzaldehyde + H2O + NAD <-> 3-Hydroxybenzoate + NADH + 2 H+  (cytosol)
   Genes: salc:C2138_10440

3. 4-hydroxybenzaldehyde:NAD+ oxidoreductase (rxn00957_c), EC 1.2.1.28, 1.2.1.64
   p-Hydroxybenzaldehyde + H2O + NAD <-> NADH + 2 H+ + 4-Hydroxybenzoate  (cytosol)
   Genes: salc:C2138_10440

4. 3-Cresol,NADPH:oxogen oxidoreductase (2-hydroxylating) (rxn02545_c), EC 1.14.13.7
   m-Cresol + NADPH + O2 + H+ -> 3-Methylcatechol + H2O + NADP  (cytosol)
   Genes: iva:Isova_1931

5. Dienelactone Hydrolase (rxn16084_c), EC 3.1.1.45
   2-Chloro-5-methyl-cis-dienelactone + H2O <-> 2-Chloro-5-methylmaleylacetate + H+  (cytosol)
   Genes: mma:MM_2426 or mick:B1A86_00000190

6. maleylacetate reductase (rxn16085_c), EC 1.3.1.32
   2-Chloro-5-methylmaleylacetate + NADH <-> 5-Methylmaleylacetate + Cl- + NAD  (cytosol)
   Genes: ary:ATC04_18330

7. maleylacetate reductase (rxn16086_c), EC 1.3.1.32
   NADH + H+ + 5-Methylmaleylacetate <-> 2-Methyl-3-oxoadipate + NAD  (cytosol)
   Genes: ary:ATC04_18330

8. Dienelactone Hydrolase (rxn16082_c), EC 3.1.1.45
   3-Chloro-2-methylmaleylacetate + H+ -> 3-Chloro-2-methyldienelactone + H2O  (cytosol)
   Genes: mma:MM_2426 or mick:B1A86_00000190